Pyrimidine metabolism in Lactiplantibacillus plantarum subsp. plantarum NC8
Subsystem of Lactobacillus plantarum subsp. plantarum NC8 (Tjmoutinho/Lactobacillus), a genome-scale metabolic model of Lactiplantibacillus plantarum subsp. plantarum NC8. It holds 42 reactions and 40 genes.
The model file names no subsystems; reactions are grouped by the subsystem or pathway that their identifiers have in BiGG, VMH, KEGG or MetaCyc, so a group may be only a fragment of its pathway.

reaction | equation | compartment | EC | gene rule | PMID
ATP:CMP phosphotransferase | ATP + CMP + H+ ⇌ ADP + CDP | cytosol | 2.7.4.14, 2.7.4.25 | 1036177_._3_._peg_._2183 | -
2'-Deoxycytidine diphosphate:oxidized-thioredoxin 2'-oxidoreductase | CDP + trdrd → H2O + dCDP + trdox | cytosol | 1.17.4.1 | 1036177_._3_._peg_._1193 and 1036177_._3_._peg_._1194 and 1036177_._3_._peg_._2823 | -
ATP:dCDP phosphotransferase | ATP + dCDP ⇌ ADP + dCTP | cytosol | 2.7.4.6 | 1036177_._3_._peg_._819 | -
ATP:dCMP phosphotransferase | ATP + H+ + dCMP ⇌ ADP + dCDP | cytosol | 2.7.4.14, 2.7.4.25 | 1036177_._3_._peg_._2183 | -
NADPH:oxidized-thioredoxin oxidoreductase | NADPH + H+ + trdox ⇌ NADP + trdrd | cytosol | 1.6.4.5, 1.8.1.9 | 1036177_._3_._peg_._1260 or 1036177_._3_._peg_._2759 | -
2'-Deoxyuridine 5'-triphosphate:oxydized-thioredoxin 2'-oxidoreductase | CTP + trdrd → H2O + dCTP + trdox | cytosol | 1.17.4.2 | 1036177_._3_._peg_._3042 | -
2'-Deoxyuridine 5'-triphosphate:oxydized-thioredoxin 2'-oxidoreductase | UTP + trdrd → H2O + dUTP + trdox | cytosol | 1.17.4.2 | 1036177_._3_._peg_._3042 | -
ATP:dUDP phosphotransferase | ATP + dUDP ⇌ ADP + dUTP | cytosol | 2.7.4.6 | 1036177_._3_._peg_._819 | -
dUTP nucleotidohydrolase | H2O + dUTP → PPi + 2 H+ + dUMP | cytosol | 3.6.1.19, 3.6.1.23 | 1036177_._3_._peg_._1171 or 1036177_._3_._peg_._355 | -
ATP:deoxyuridine 5'-phosphotransferase | ATP + Deoxyuridine ⇌ ADP + H+ + dUMP | cytosol | 2.7.1.21 | 1036177_._3_._peg_._2666 | -
ATP:dUMP phosphotransferase | ATP + H+ + dUMP ⇌ ADP + dUDP | cytosol | 2.7.4.4, 2.7.4.9 | 1036177_._3_._peg_._1953 | -
5,10-Methylenetetrahydrofolate:dUMP C-methyltransferase | 5-10-Methylenetetrahydrofolate + dUMP → dTMP + Dihydrofolate | cytosol | 2.1.1.45 | 1036177_._3_._peg_._2172 | -
ATP:thymidine 5'-phosphotransferase | ATP + Thymidine ⇌ ADP + H+ + dTMP | cytosol | 2.7.1.21 | 1036177_._3_._peg_._2666 | -
ATP:dTMP phosphotransferase | ATP + H+ + dTMP ⇌ ADP + dTDP | cytosol | 2.7.4.12, 2.7.4.13, 2.7.4.9 | 1036177_._3_._peg_._1202 or 1036177_._3_._peg_._1618 | -
ATP:dTDP phosphotransferase | ATP + dTDP ⇌ ADP + TTP | cytosol | 2.7.4.6 | 1036177_._3_._peg_._819 | -
2'-Deoxyuridine 5'-diphosphate:oxidized-thioredoxin 2'-oxidoreductase | UDP + trdrd → H2O + dUDP + trdox | cytosol | 1.17.4.1 | 1036177_._3_._peg_._1193 and 1036177_._3_._peg_._1194 and 1036177_._3_._peg_._2823 | -
ATP:CDP phosphotransferase | ATP + CDP ⇌ ADP + CTP | cytosol | 2.7.4.6 | 1036177_._3_._peg_._819 | -
UTP:ammonia ligase(ADP-forming) | ATP + NH3 + UTP ⇌ ADP + Phosphate + CTP + 2 H+ | cytosol | 6.3.4.2 | 1036177_._3_._peg_._1030 or 1036177_._3_._peg_._1273 | -
dCMP aminohydrolase | H2O + H+ + dCMP → NH3 + dUMP | cytosol | 3.5.4.12 | 1036177_._3_._peg_._2446 | -
Orotidine-5'-phosphate:diphosphate phospho-alpha-D-ribosyl-transferase | PRPP + Orotate → PPi + H+ + Orotidylic acid | cytosol | 2.4.2.10 | 1036177_._3_._peg_._2841 or 1036177_._3_._peg_._2862 | -
orotidine-5'-phosphate carboxy-lyase (UMP-forming) | H+ + Orotidylic acid → CO2 + UMP | cytosol | 4.1.1.23 | 1036177_._3_._peg_._2842 | -
GTP:uridine 5'-phosphotransferase | GTP + Uridine ⇌ GDP + H+ + UMP | cytosol | 2.7.1.48 | 1036177_._3_._peg_._1907 | -
ATP:UMP phosphotransferase | ATP + H+ + UMP ⇌ ADP + UDP | cytosol | 2.7.4.14, 2.7.4.22, 2.7.4.4 | 1036177_._3_._peg_._1511 or 1036177_._3_._peg_._1953 | -
ATP:uridine 5'-phosphotransferase | ATP + Uridine ⇌ ADP + H+ + UMP | cytosol | 2.7.1.48 | 1036177_._3_._peg_._1907 | -
ITP:uridine 5'-phosphotransferase | ITP + Uridine ⇌ H+ + IDP + UMP | cytosol | 2.7.1.48 | 1036177_._3_._peg_._1907 | -
ITP:cytidine 5'-phosphotransferase | ITP + Cytidine ⇌ CMP + H+ + IDP | cytosol | 2.7.1.48 | 1036177_._3_._peg_._2183 | -
(S)-Dihydroorotate amidohydrolase | H2O + S-Dihydroorotate ⇌ H+ + N-Carbamoyl-L-aspartate | cytosol | 3.5.2.3 | 1036177_._3_._peg_._2846 | -
GTP:cytidine 5'-phosphotransferase | GTP + Cytidine ⇌ GDP + CMP + H+ | cytosol | 2.7.1.-, 2.7.1.48 | 1036177_._3_._peg_._1907 | -
2',3'-Cyclic CMP 3'-nucleotidohydrolase | H2O + 2',3'-Cyclic CMP → H+ + 3'-CMP | cytosol | 3.1.4.16 | 1036177_._3_._peg_._349 | -
5,6-Dihydrouracil:NAD+ oxidoreductase | NAD + Hydrouracil ⇌ NADH + H+ + Uracil | cytosol | 1.3.1.1 | 1036177_._3_._peg_._2314 | -
uracil hydro-lyase (adding D-ribose 5-phosphate;pseudouridine-5'-phosphate-forming) | Uracil + ribose-5-phosphate → H2O + Pseudouridine 5'-phosphate | cytosol | 3.2.-.-, 4.2.1.70 | 1036177_._3_._peg_._1726 and 1036177_._3_._peg_._2099 and 1036177_._3_._peg_._2188 | -
UMP:diphosphate phospho-alpha-D-ribosyltransferase | Uracil + PRPP → PPi + H+ + UMP | cytosol | 2.4.2.9 | (1036177_._3_._peg_._2100 or 1036177_._3_._peg_._2848) and 1036177_._3_._peg_._2661 | -
2',3'-Cyclic UMP 3'-nucleotidohydrolase | H2O + 2',3'-Cyclic UMP → H+ + 3'-UMP | cytosol | 3.1.4.16 | 1036177_._3_._peg_._349 | -
hydrogen-carbonate:L-glutamine amido-ligase (ADP-forming, carbamate-phosphorylating) | H2O + 2 ATP + L-Glutamine + H2CO3 → 2 ADP + Phosphate + L-Glutamate + 2 H+ + Carbamoylphosphate | cytosol | 6.3.5.5 | (1036177_._3_._peg_._1056 or 1036177_._3_._peg_._2102 or 1036177_._3_._peg_._2844) and (1036177_._3_._peg_._1057 or 1036177_._3_._peg_._2101 or 1036177_._3_._peg_._2845) | -
Carbamoyl-phosphate:L-aspartate carbamoyltransferase | L-Aspartate + Carbamoylphosphate → Phosphate + H+ + N-Carbamoyl-L-aspartate | cytosol | 2.1.3.2 | 1036177_._3_._peg_._2847 | -
ATP:cytidine 5'-phosphotransferase | ATP + Cytidine ⇌ ADP + CMP + H+ | cytosol | 2.7.1.-, 2.7.1.213, 2.7.1.48 | 1036177_._3_._peg_._1907 | -
Deoxycytidine aminohydrolase | H2O + H+ + Deoxycytidine → NH3 + Deoxyuridine | cytosol | 3.5.4.14, 3.5.4.5 | 1036177_._3_._peg_._1941 | -
Cytidine aminohydrolase | H2O + H+ + Cytidine → NH3 + Uridine | cytosol | 3.5.4.5 | 1036177_._3_._peg_._1941 | -
5,6-Dihydrothymine:NAD+ oxidoreductase | NAD + Dihydrothymine ⇌ NADH + H+ + Thymine | cytosol | 1.3.1.1 | 1036177_._3_._peg_._2314 | -
ATP:UDP phosphotransferase | ATP + UDP ⇌ ADP + UTP | cytosol | 2.7.4.6 | 1036177_._3_._peg_._819 | -
UTP:L-glutamine amido-ligase (ADP-forming) | H2O + ATP + L-Glutamine + UTP → ADP + Phosphate + L-Glutamate + CTP + 2 H+ | cytosol | 6.3.4.2 | 1036177_._3_._peg_._1030 or 1036177_._3_._peg_._1273 | -
UTP:cytidine 5'-phosphotransferase | UTP + Cytidine ⇌ UDP + CMP + H+ | cytosol | 2.7.1.48 | 1036177_._3_._peg_._1907 | -

Genes: 1036177_._3_._peg_._2183, 1036177_._3_._peg_._819, 1036177_._3_._peg_._3042, 1036177_._3_._peg_._2842, 1036177_._3_._peg_._2446, 1036177_._3_._peg_._2841, 1036177_._3_._peg_._2862, 1036177_._3_._peg_._2846, 1036177_._3_._peg_._1907, 1036177_._3_._peg_._349, 1036177_._3_._peg_._2666, 1036177_._3_._peg_._2314, 1036177_._3_._peg_._1726, 1036177_._3_._peg_._2099, 1036177_._3_._peg_._2188, 1036177_._3_._peg_._2100, 1036177_._3_._peg_._2848, 1036177_._3_._peg_._2661, 1036177_._3_._peg_._1030, 1036177_._3_._peg_._1273, 1036177_._3_._peg_._2847, 1036177_._3_._peg_._1056, 1036177_._3_._peg_._2102, 1036177_._3_._peg_._2844, 1036177_._3_._peg_._1057, 1036177_._3_._peg_._2101, 1036177_._3_._peg_._2845, 1036177_._3_._peg_._1953, 1036177_._3_._peg_._1941, 1036177_._3_._peg_._1193, 1036177_._3_._peg_._1194, 1036177_._3_._peg_._2823, 1036177_._3_._peg_._1511, 1036177_._3_._peg_._1171, 1036177_._3_._peg_._355, 1036177_._3_._peg_._1202, 1036177_._3_._peg_._1618, 1036177_._3_._peg_._1260, 1036177_._3_._peg_._2759, 1036177_._3_._peg_._2172